G_Folate biosynthesis in an organism or community that the file does not name
Subsystem of H. lacustris v0.0.1 (asaldivar93/haematococcus_lacustris), a genome-scale metabolic model of an organism or community that the file does not name. It holds 18 reactions and 10 genes.

reaction | equation | compartment | EC | gene rule | PMID
10FTHFGLULLm: 10-Formyltetrahydrofolate:L-glutamate ligase (ADP-forming) | 10-Formyltetrahydrofolate + ATP + L-Glutamate -> 10-Formyltetrahydrofolyl L-glutamate + ADP + Phosphate | mitochondrion | 6.3.2.17 | KAJ9524027.1 | -
ADCS: chorismate:L-glutamine aminotransferase | chorismate + L-Glutamine -> 4-Amino-4-deoxychorismate + L-Glutamate | cytoplasm | 2.6.1.85 | KAJ9505007.1 | -
ADCL: 4-amino-4-deoxychorismate pyruvate-lyase | 4-Amino-4-deoxychorismate -> 4-Aminobenzoate + H+ + Pyruvate | cytoplasm | 4.1.3.38 | KAJ9528657.1 | -
DHPS: 2-Amino-4-hydroxy-6-hydroxymethyl-7,8-dihydropteridine:4-aminobenzoate 2-amino-4-hydroxydihydropteridine-6-methenyltransferase | 2-Amino-4-hydroxy-6-hydroxymethyl-7,8-dihydropteridine + 4-Aminobenzoate -> Dihydropteroate + H2O | cytoplasm | - | KAJ9526353.1 | -
DHFS: 7,8-dihydropteroate:L-glutamate ligase (ADP-forming) | ATP + Dihydropteroate + L-Glutamate -> ADP + 7,8-Dihydrofolate + H+ + Phosphate | cytoplasm | 6.3.2.12, 6.3.2.17 | KAJ9510738.1 | -
FOLD3: 2-Amino-4-hydroxy-6-hydroxymethyl-7,8-dihydropteridine-diphosphate:4-aminobenzoate 2-amino-4-hydroxydihydropteridine-6-methenyltransferase | 2-Amino-7,8-dihydro-4-hydroxy-6-(diphosphooxymethyl)pteridine + 4-Aminobenzoate -> Dihydropteroate + H+ + Diphosphate | cytoplasm | 2.5.1.15 | KAJ9526353.1 | -
10FTHFGLULL: 10-Formyltetrahydrofolate:L-glutamate ligase (ADP-forming) | 10-Formyltetrahydrofolate + ATP + L-Glutamate -> 10-Formyltetrahydrofolyl L-glutamate + ADP + Phosphate | cytoplasm | 6.3.2.17 | KAJ9510738.1 | -
THFGLUS: Tetrahydrofolate:L-glutamate gamma-ligase (ADP-forming) | ATP + L-Glutamate + 5,6,7,8-Tetrahydrofolate -> ADP + Phosphate + Tetrahydrofolyl-[Glu](2) | cytoplasm | 6.3.2.17 | KAJ9510738.1 | -
THFGLUH: gamma-glutamyl hydrolase | H2O + Tetrahydrofolyl-[Glu](2) -> L-Glutamate + H+ + 5,6,7,8-Tetrahydrofolate | cytoplasm | 3.4.17.11 | KAJ9506106.1 | -
DHFOR: Dihydrofolate:NAD+ oxidoreductase | Folate + H+ + NADH -> 7,8-Dihydrofolate + NAD+ | cytoplasm | 1.5.1.3 | KAJ9509284.1 | -
GTPCI: GTP 7,8-8,9-dihydrolase | GTP + H2O -> 2-Amino-4-hydroxy-6-(erythro-1,2,3-trihydroxypropyl)dihydropteridinetriphosphate + Formate + 2 H+ | cytoplasm | 3.5.4.16 | KAJ9531939.1 | -
AKP1: 2-Amino-4-hydroxy-6-(erythro-1,2,3-trihydroxypropyl) dihydropteridine triphosphate phosphohydrolase (alkaline optimum) | 2-Amino-4-hydroxy-6-(erythro-1,2,3-trihydroxypropyl)dihydropteridinetriphosphate + 3 H2O -> 2-Amino-4-hydroxy-6-(D-erythro-1,2,3-trihydroxypropyl)-7,8-dihydropteridine + H+ + 3 Phosphate | cytoplasm | 3.1.3.1 | - | -
DHNPAr: 2-Amino-4-hydroxy-6-(D-erythro-1,2,3-trihydroxypropyl)-7,8-dihydropteridine glycolaldehyde-lyase | 2-Amino-4-hydroxy-6-(D-erythro-1,2,3-trihydroxypropyl)-7,8-dihydropteridine <-> 2-Amino-4-hydroxy-6-hydroxymethyl-7,8-dihydropteridine + Glycolaldehyde | cytoplasm | - | - | -
HPPK: ATP:2-amino-4-hydroxy-6-hydroxymethyl-7,8-dihydropteridine 6'-pyrophosphotransferase | 2-Amino-4-hydroxy-6-hydroxymethyl-7,8-dihydropteridine + ATP -> 2-Amino-7,8-dihydro-4-hydroxy-6-(diphosphooxymethyl)pteridine + AMP | cytoplasm | - | KAJ9526353.1 | -
DNTPPA: Dihydroneopterin triphosphate pyrophosphatase | 2-Amino-4-hydroxy-6-(erythro-1,2,3-trihydroxypropyl)dihydropteridinetriphosphate + H2O -> Dihydroneopterin phosphate + Diphosphate | cytoplasm | 3.6.1.67 | KAJ9527452.1 | -
DNMPPA: Dihydroneopterin monophosphate dephosphorylase | Dihydroneopterin phosphate + H2O -> 2-Amino-4-hydroxy-6-(D-erythro-1,2,3-trihydroxypropyl)-7,8-dihydropteridine + Phosphate | cytoplasm | 3.6.1, 3.6.1.- | - | -
THFOR1: 5,6,7,8-Tetrahydrofolate:NAD+ oxidoreductase | Folate + 2 H+ + 2 NADH -> 2 NAD+ + 5,6,7,8-Tetrahydrofolate | cytoplasm | 1.5.1.3 | KAJ9509374.1 | -
THFOR2: 5,6,7,8-Tetrahydrofolate:NADP+ oxidoreductase | Folate + 2 H+ + 2 NADPH -> 2 NADP+ + 5,6,7,8-Tetrahydrofolate | cytoplasm | 1.5.1.3 | KAJ9509374.1 | -